SRR9222513.asm1 (Gibbons-Lab/2021_microbiome_course_data): Alanine and Aspartate Metabolism
Organism: an organism or community that the file does not name
11 reactions and 19 genes.
The model file names no subsystems; reactions are grouped by the subsystem or pathway that their identifiers have in BiGG, VMH, KEGG or MetaCyc, so a group may be only a fragment of its pathway.

- L-Alanine <=> D-Alanine in the cytosol. Alanine racemase (EC 5.1.1.1), encoded by k141_148_23 or k141_179_19.
- D-Alanine + FAD + H2O => FADH2 + Ammonium + Pyruvate in the cytosol. D-Amino acid dehydrogenase (EC 1.4.99.1), encoded by k141_134_4.
- 2-Oxoglutarate + L-Alanine <=> L-Glutamate + Pyruvate in the cytosol. L-alanine transaminase (EC 2.6.1.2), encoded by k141_130_13.
- 2-Oxoglutarate + L-Aspartate <=> L-Glutamate + Oxaloacetate in the cytosol. Aspartate transaminase (EC 2.6.1.1), encoded by k141_130_13 or k141_149_58 or k141_73_31.
- L-Asparagine + H2O => L-Aspartate + Ammonium in the periplasm. L-asparaginase (EC 3.5.1.1, 3.5.1.38, 3.5.5.4), encoded by k141_179_11 or k141_73_53 or k141_86_19.
- D-Aspartate <=> L-Aspartate in the cytosol. Aspartate racemase (EC 5.1.1.13), encoded by k141_154_44.
- L-Aspartate + ATP + L-Glutamine + H2O => AMP + L-Asparagine + L-Glutamate + H+ + Diphosphate in the cytosol. Asparagine synthase (glutamine-hydrolysing) (EC 6.3.5.4), encoded by k141_186_13.
- L-Asparagine + H2O => L-Aspartate + Ammonium in the cytosol. L-asparaginase (EC 3.5.1.1, 3.5.1.38, 3.5.5.4), encoded by k141_150_57 or k141_179_11 or k141_186_13 or k141_248_10 or k141_49_39 or k141_86_19.
- L-Aspartate + ATP + Ammonium => AMP + L-Asparagine + H+ + Diphosphate in the cytosol. Asparagine synthetase (EC 6.3.1.1, 6.3.5.4), encoded by k141_86_19.
- L-Aspartate + H2O + O2 => Hydrogen peroxide + Ammonium + Oxaloacetate in the cytosol. L-aspartate oxidase (EC 1.4.3.16, 1.4.3.2), encoded by k141_111_6 or k141_218_12.
- L-Aspartate => Fumarate + Ammonium in the cytosol. L-aspartase (EC 4.3.1.1), encoded by k141_127_1 or k141_133_1 or k141_86_15.